CMP phosphorylation in an organism or community that the file does not name
Subsystem of GCA_002959915.1 (dienerlab/2026_strain_course), a genome-scale metabolic model of an organism or community that the file does not name. It holds 15 reactions and 2 genes.

1. ATP:2'-deoxy-5-hydroxymethylcytidine-5'-diphosphate phosphotransferase (rxn00107_c0), EC 2.7.4.6
   ATP + 2'-Deoxy-5-hydroxymethylcytidine-5'-diphosphate <=> ADP + 2'-Deoxy-5-hydroxymethylcytidine-5'-triphosphate  (cytosol)

2. ATP:UDP phosphotransferase (rxn00117_c0), EC 2.7.4.6
   ATP + UDP <=> ADP + UTP  (cytosol)

3. ATP:UMP phosphotransferase (rxn00119_c0), EC 2.7.4.22, 2.7.4.14
   H+ + ATP + UMP <=> ADP + UDP  (cytosol)
   Genes: PPDE01000008_1_226 or PPDE01000008_1_254

4. ATP:GDP phosphotransferase (rxn00237_c0), EC 2.7.4.6
   ATP + GDP <=> ADP + GTP  (cytosol)

5. ATP:nucleoside-diphosphate phosphotransferase (rxn00238_c0), EC 2.7.4.6
   ATP + NDP <=> ADP + NTP  (cytosol)

6. ATP:CMP phosphotransferase (rxn00364_c0), EC 2.7.4.22, 2.7.4.14
   H+ + ATP + CMP => ADP + CDP  (cytosol)
   Genes: PPDE01000008_1_226 or PPDE01000008_1_254

7. ATP:CDP phosphotransferase (rxn00409_c0), EC 2.7.4.6
   ATP + CDP <=> ADP + CTP  (cytosol)

8. ATP:IDP phosphotransferase (rxn00515_c0), EC 2.7.4.6
   ATP + IDP <=> ADP + ITP  (cytosol)

9. ATP:dADP phosphotransferase (rxn00839_c0), EC 2.7.4.6
   ATP + dADP <=> ADP + dATP  (cytosol)

10. ATP:dCMP phosphotransferase (rxn01219_c0), EC 2.7.4.22, 2.7.4.14
   H+ + ATP + dCMP <=> ADP + dCDP  (cytosol)
   Genes: PPDE01000008_1_226 or PPDE01000008_1_254

11. ATP:dCDP phosphotransferase (rxn01673_c0), EC 2.7.4.6
   ATP + dCDP <=> ADP + dCTP  (cytosol)

12. ATP:dGDP phosphotransferase (rxn01353_c0), EC 2.7.4.6
   ATP + dGDP <=> ADP + dGTP  (cytosol)

13. ATP:dTDP phosphotransferase (rxn01512_c0), EC 2.7.4.6
   ATP + dTDP <=> ADP + TTP  (cytosol)

14. ATP:dUDP phosphotransferase (rxn01678_c0), EC 2.7.4.6
   ATP + dUDP <=> ADP + dUTP  (cytosol)

15. ATP:dIDP phosphotransferase (rxn02517_c0), EC 2.7.4.6
   ATP + dIDP <=> ADP + dITP  (cytosol)